Glutathione metabolism in an organism or community that the file does not name
Subsystem of Model Exported from COBRA Toolbox (emilpaulitz/PCM), a genome-scale metabolic model of an organism or community that the file does not name. It holds 10 reactions and 7 genes.

- NADPH + H+, proton + Glutathione disulfide + 0.28052 prot_G00908 => NADP+ + 2 Glutathione in the chloroplast. glutathione:NADP+ oxidoreductase (EC 1.8.1.7), encoded by ATYo_0_3G49730.
- Hydrogen peroxide + 2 Glutathione + 0.0106857 prot_Q9SZ54 => 2 H2O, water + Glutathione disulfide in the chloroplast. glutathione:hydrogen-peroxide oxidoreductase (EC 1.11.1.9), encoded by At4g31870. Imported from aragem model, gpr from Uniprot
- H2O, water + Glutathione + 0.447846 prot_standard => Glutamate + Cys-Gly in the chloroplast. glutathione gamma-glutamylaminopeptidase (EC 3.4.19.13), no gene assigned. Evidence and GPR from Uniprot or BRENDA
- Adenosine 5-triphosphate + Glutamate + Cysteine + 2.04857 prot_G00971 => Adenosine 5-diphosphate + Orthophosphate + gamma-L-Glutamyl-L-cysteine in the chloroplast. L-glutamate:L-cysteine gamma-ligase (ADP-forming) (EC 6.3.2.2), encoded by ATYo_0_4G30410.
- Adenosine 5-triphosphate + Glycine + gamma-L-Glutamyl-L-cysteine + 1.06773 prot_P46416 => Adenosine 5-diphosphate + Orthophosphate + Glutathione + 2 H+, proton in the chloroplast. gamma-L-glutamyl-L-cysteine:glycine ligase (ADP-forming) (EC 6.3.2.3), encoded by At5g27380. Imported from aragem model, gpr from Uniprot
- 2 Glutathione + Dehydroascorbate + 7.93404e-05 prot_Q8LE52 => Ascorbate + Glutathione disulfide in the chloroplast. glutathione:dehydroascorbate oxidoreductase (EC 1.8.5.1), encoded by At5g16710. Imported from aragem model, gpr from Uniprot
- H2O, water + Cys-Gly + 0.143914 prot_Q8RX72 => Glycine + Cysteine in the chloroplast. L-cysteinylglycine dipeptidase (EC 3.4.11.1, 3.4.11.2, 3.4.11.23, 3.4.13.-), encoded by At4g30910. Imported from aragem model, gpr from Uniprot
- H2O, water + Cys-Gly + 0.143954 prot_Q944P7 => Glycine + Cysteine in the chloroplast. L-cysteinylglycine dipeptidase (EC 3.4.11.1, 3.4.11.2, 3.4.11.23, 3.4.13.-), encoded by At4g30920. Imported from aragem model, gpr from Uniprot
- NADP+ + Isocitrate + 0.447846 prot_standard => NADPH + alpha-Ketoglutarate, 2-Oxoglutarate + CO2, carbon dioxide in the chloroplast. Isocitrate:NADP+ oxidoreductase (decarboxylating) (EC 1.1.1.42), no gene assigned.
- NADPH + alpha-Ketoglutarate, 2-Oxoglutarate + CO2, carbon dioxide + 0.447846 prot_standard => NADP+ + Isocitrate in the chloroplast. Isocitrate:NADP+ oxidoreductase (decarboxylating) (reversible) (EC 1.1.1.42), no gene assigned.

Genes: ATYo_0_3G49730, At4g31870, At5g27380, ATYo_0_4G30410, At4g30910, At4g30920, At5g16710